Organism: Bos taurus
Category: Metabolic
Propagated by homology from PW020459

## Reactions among these elements
1. Dihydroxyacetone phosphate + NADH => Glycerol 3-phosphate + NAD; catalyst: Glycerol-3-phosphate dehydrogenase [NAD(+)], cytoplasmic (GPD1)
2. Docosanoyl-CoA + Glycerol 3-phosphate => Coenzyme A + LysoPA(22:0/0:0); catalyst: Glycerol-3-phosphate acyltransferase (GNPAT)
3. LysoPA(22:0/0:0) + Eicosanoyl-CoA => Coenzyme A + PA(22:0/20:0); catalyst: 1-Acyl-sn-glycerol-3-phosphate acyltransferase
4. PA(22:0/20:0) + Water => DG(22:0/20:0/0:0) + Phosphate; catalyst: Phosphatidate phosphatase
5. DG(22:0/20:0/0:0) + Eicosatetraenoyl-CoA => TG(22:0/20:0/20:4(8Z,11Z,14Z,17Z)) + Coenzyme A; catalyst: Diacylglycerol O-acyltransferase

## Proteins
Glycerol-3-phosphate dehydrogenase [NAD(+)], cytoplasmic (GPD1, Q5EA88)

## Metabolites
Coenzyme A; DG(22:0/20:0/0:0); Dihydroxyacetone phosphate; Docosanoyl-CoA; Eicosanoyl-CoA; Eicosatetraenoyl-CoA; Glycerol 3-phosphate; Hydrogen Ion; LysoPA(22:0/0:0); NAD; NADH; PA(22:0/20:0); Phosphate; TG(22:0/20:0/20:4(8Z,11Z,14Z,17Z)); Water

## Description
A triglyceride (TG, triacylglycerol, TAG, or triacylglyceride) is an ester derived from glycerol and three fatty acids. Triglycerides are the main constituents of body fat in humans and other animals, as well as vegetable fat. They are also present in the blood to enable the bidirectional transference of adipose fat and blood glucose from the liver, and are a major component of human skin oils. (Wikipedia) De novo biosynthesis of triglycerides is also known as the phosphatidic acid pathway, and it is mainly associated with the liver and adipose tissue. All membrane-localized enzymes are coloured dark green in the image. First, dihydroxyacetone phosphate (or glycerone phosphate) from glycolysis is used by the cytosolic enzyme glycerol-3-phosphate dehydrogenase [NAD(+)] to synthesize sn-glycerol 3-phosphate. Second, the mitochondrial outer membrane enzyme glycerol-3-phosphate acyltransferase esterifies an acyl-group to the sn-1 position of sn-glycerol 3-phosphate to form 1-acyl-sn-glycerol 3-phosphate (lysophosphatidic acid or LPA). The next three steps are localized to the endoplasmic reticulum membrane. The enzyme 1-acyl-sn-glycerol-3-phosphate acyltransferase converts LPA into phosphatidic acid (1,2-diacyl-sn-glycerol 3-phosphate) by esterifying an acyl-group to the sn-2 position of the glycerol backbone. Next, magnesium-dependent phosphatidate phosphatase catalyzes the conversion of phosphatidic acid into diacylglycerol. Last, the enzyme diacylglycerol O-acyltransferase synthesizes triacylglycerol from diacylglycerol and a fatty acyl-CoA.

Pathway: De Novo Triacylglycerol Biosynthesis TG(22:0/20:0/20:4(8Z,11Z,14Z,17Z)) (PW154824)